Central Metabolism in an organism or community that the file does not name
Subsystem of SRR9275396.asm1 (Gibbons-Lab/2021_microbiome_course_data), a genome-scale metabolic model of an organism or community that the file does not name. It holds 6 reactions and 8 genes.
The model file names no subsystems; reactions are grouped by the subsystem or pathway that their identifiers have in BiGG, VMH, KEGG or MetaCyc, so a group may be only a fragment of its pathway.

- 3-Hydroxypropanal + H+ + Nicotinamide adenine dinucleotide - reduced <-> 1,3-Propanediol + Nicotinamide adenine dinucleotide in the cytosol. 1,3-propanediol dehydrogenase (EC 1.1.1.202), encoded by k141_31_69.
- Butanoyl-CoA <-> Isobutyryl-CoA in the cytosol. Isobutyryl-CoA mutase (EC 5.4.99.13), encoded by k141_46_121.
- Myo-Inositol + Nicotinamide adenine dinucleotide -> 2-Inosose + H+ + Nicotinamide adenine dinucleotide - reduced in the cytosol. Inositol 2-dehydrogenase (EC 1.1.1.18), no gene assigned.
- Acetoacetate + Succinyl-CoA <-> Acetoacetyl-CoA + Succinate in the cytosol. 3-oxoacid CoA-transferase (Succinyl-CoA: acetoacetate) (EC 2.8.3.5), encoded by k141_153_13.
- 2 H+ [periplasm] + Menaquinone 8 [cytosol] + Succinate [cytosol] -> Fumarate [cytosol] + 2 H+ [cytosol] + Menaquinol 8 [cytosol]. Fumarate reductase / succinate dehydrogenase (irreversible) (periplasmic, membrane potential dissipating), encoded by k141_153_60 or (k141_31_56 and k141_31_57 and k141_31_58).
- ATP + Phosphate + Pyruvate -> AMP + H+ + Phosphoenolpyruvate + Diphosphate in the cytosol. Pyruvate,phosphate dikinase. (EC 2.7.9.1), encoded by k141_104_54.

Genes: k141_31_69, k141_153_60, k141_31_56, k141_31_57, k141_31_58, k141_46_121, k141_153_13, k141_104_54